EMBL GEMs Lactobacillus coleohominis 101 4 CHN: Amino acids and related molecules
Organism: Lactobacillus coleohominis 101 4 CHN
5 reactions and 4 genes.
The model file names no subsystems; reactions are grouped by the subsystem or pathway that their identifiers have in BiGG, VMH, KEGG or MetaCyc, so a group may be only a fragment of its pathway.

- Acetyl-CoA + H2O + 2,3,4,5-Tetrahydrodipicolinate => CoA + N Acetyl L 2 amino 6 oxopimelate in the cytosol. Tetrahydrodipicolinate acetyltransferase (EC 2.3.1.-, 2.3.1.89), encoded by WP_006915918.1.
- L-Glutamate + N Acetyl L 2 amino 6 oxopimelate => 2-Oxoglutarate + N6 Acetyl LL 2 6 diaminopimelate in the cytosol. Acetyl L L diaminopimelate aminotransferase, encoded by WP_006915922.1.
- H2O + N6 Acetyl LL 2 6 diaminopimelate <=> LL-2,6-Diaminoheptanedioate + Acetate in the cytosol. N6 acetyl LL 2 6 diaminoheptanedioate amidohydrolase, encoded by ACZ0OD_RS02095 [WP_006915919_1].
- Reduced thioredoxin + L Methionine S oxide => H2O + L-Methionine + Oxidized thioredoxin in the cytosol. L methionine S oxide reductase  trdrd (EC 1.8.4.13, 1.8.4.14), encoded by msrA [WP_006916509_1].
- Hydrogen peroxide + L-Methionine => H2O + L Methionine S oxide in the cytosol. L methionine S oxide reductase  H2O2, encoded by msrA [WP_006916509_1].

Genes: ACZ0OD_RS02095, WP_006915918.1, WP_006915922.1, msrA